One subsystem of v1 (niazchebuet/mazie_CH), a genome-scale metabolic model of an organism or community that the file does not name: 5 reactions and 3 genes.
The model file names no subsystems; reactions are grouped by the subsystem or pathway that their identifiers have in BiGG, VMH, KEGG or MetaCyc, so a group may be only a fragment of its pathway.

1. Aconitate hydratase, EC 4.2.1.3
   Citrate (mitochondrial) <=> cis-Aconitate (mitochondrial) + Water (mitochondrial)  (mitochondria)
   Genes: 407792 or 198165
   Rhea 10676, 10677; KEGG R03898, R04001; MetaNetX MNXR100827, MNXR96730

2. Aconitate hydratase, EC 4.2.1.3
   cis-Aconitate (mitochondrial) + Water (mitochondrial) <=> Isocitrate (mitochondrial)  (mitochondria)
   Genes: 198165
   Rhea 10676, 10677; KEGG R03898, R04001; MetaNetX MNXR100827, MNXR96730

3. Glutamate N-acetyltransferase, EC 2.3.1.35
   L-Glutamate (mitochondrial) + N2-Acetyl-L-ornithine (mitochondrial) <=> N-Acetyl-L-glutamate (mitochondrial) + L-Ornithine (mitochondrial)  (mitochondria)
   Genes: 361160
   Rhea 15349, 15350; KEGG R02282; MetaNetX MNXR102221

4. Aconitate hydratase, EC 4.2.1.3
   Citrate <=> cis-Aconitate + H2O  (cytoplasm)
   Rhea 10676, 10677; KEGG R03898, R04001; MetaNetX MNXR100827, MNXR96730

5. Aconitate hydratase, EC 4.2.1.3
   cis-Aconitate + H2O <=> Isocitrate  (cytoplasm)
   Rhea 10676, 10677; KEGG R03898, R04001; MetaNetX MNXR100827, MNXR96730

Genes: 407792, 198165, 361160

Subsystem: Amino Acid Metabolism